AGORA2 Lactobacillus curvatus JCM 1096 DSM 20019: Phenylalanine metabolism
Organism: Lactobacillus curvatus JCM 1096 DSM 20019
5 reactions and 5 genes.
Reactions are grouped by the subsystem they have in other AGORA2 strains.

1. 3-deoxy-D-arabino-heptulosonate 7-phosphate synthetase, EC 4.1.2.15
   D-Erythrose 4-phosphate + H2O + Phosphoenolpyruvate => 2-Dehydro-3-deoxy-D-arabino-heptonate 7-phosphate + phosphate  (cytoplasm)
   Genes: FC08_RS07100 and unknown genes
   MetaNetX MNXR1486

2. 3-dehydroquinate synthase, EC 4.2.3.4
   2-Dehydro-3-deoxy-D-arabino-heptonate 7-phosphate => 3-Dehydroquinate + phosphate  (cytoplasm)
   Genes: FC08_RS07095
   MetaNetX MNXR1594

3. 3-dehydroquinate dehydratase, irreversible, EC 4.2.1.10
   3-Dehydroquinate => 3-Dehydroshikimate + H2O  (cytoplasm)
   Genes: FC08_RS02425
   MetaNetX MNXR55233

4. shikimate dehydrogenase, EC 1.1.1.25
   3-Dehydroshikimate + H+ + NADPH <=> NADP+ + Shikimate  (cytoplasm)
   Genes: FC08_RS07105
   MetaNetX MNXR55917

5. shikimate kinase, EC 2.7.1.71
   ATP + Shikimate => ADP + H+ + Shikimate 5-phosphate  (cytoplasm)
   Genes: FC08_RS07090
   MetaNetX MNXR4842